Glycolysis / Gluconeogenesis in an organism or community that the file does not name
Subsystem of Pseudomonas_GM17_pacbio.gbk_genome_proteins_newids (pranjan77/syncom_tests), a genome-scale metabolic model of an organism or community that the file does not name. It holds 12 reactions and 4 genes.
The model file names no subsystems; reactions are grouped by the subsystem or pathway that their identifiers have in BiGG, VMH, KEGG or MetaCyc, so a group may be only a fragment of its pathway.

1. 6-phospho-beta-glucosidase (6PHBG), EC 3.2.1.86
   H2O + Salicin 6-phosphate ⇌ 2-(Hydroxymethyl)phenol + D-Glucose 6-phosphate  (cytosol)

2. Glucose-6-phosphate isomerase (PGI), EC 5.3.1.9
   D-Glucose 6-phosphate ⇌ D-Fructose 6-phosphate  (cytosol)
   Genes: Pseudomonas_GM17_pacbio_PROKKA_05739

3. Fructose 6-phosphate aldolase (F6PA), EC 4.1.2
   D-Fructose 6-phosphate ⇌ Dihydroxyacetone + Glyceraldehyde 3-phosphate  (cytosol)

4. Fructose-bisphosphate aldolase (FBA), EC 4.1.2.13
   D-Fructose 1,6-bisphosphate ⇌ Dihydroxyacetone phosphate + Glyceraldehyde 3-phosphate  (cytosol)
   Genes: Pseudomonas_GM17_pacbio_PROKKA_00163

5. Triose-phosphate isomerase (TPI), EC 5.3.1.1
   Dihydroxyacetone phosphate ⇌ Glyceraldehyde 3-phosphate  (cytosol)
   Genes: Pseudomonas_GM17_pacbio_PROKKA_01475

6. Glucose 6 phosphate isomerase (G6PI3), EC 5.3.1.9
   Beta D glucose 6 phosphate ⇌ D-Fructose 6-phosphate  (cytosol)

7. Phosphofructokinase (PFK), EC 2.7.1.11
   ATP + D-Fructose 6-phosphate → ADP + D-Fructose 1,6-bisphosphate + H+  (cytosol)

8. Phosphofructokinase (ppi-dependent (PFK_ppi), EC 2.7.1.90
   D-Fructose 1,6-bisphosphate + H+ + Phosphate → D-Fructose 6-phosphate + Diphosphate  (cytosol)

9. Glucose-6-phosphateisomerase,glycosome (PGI1c)
   Alpha-D-glucose 6 phosphate ⇌ D-Fructose 6-phosphate  (cytosol)

10. Alcohol dehydrogenase (ethanol, NADP) (ALCD2y), EC 1.1.1.1, 1.1.1.184, 1.1.1.2, 1.1.1.21, 1.1.1.71
   Ethanol + NADP+ ⇌ Acetaldehyde + H+ + NADPH  (cytosol)
   Genes: Pseudomonas_GM17_pacbio_PROKKA_03096

11. Aldose 1-epimerase (glucose) (GALM1)
   D-Glucose (glc__bD_c) ⇌ D-Glucose (glc__D_c)  (cytosol)

12. Phosphoglucomutase (PGCM), EC 5.4.2.2, 5.4.2.5
   D-Glucose 1-phosphate ⇌ Alpha-D-glucose 6 phosphate  (cytosol)